Starch and sucrose metabolism - Pectobacterium carotovorum subsp. carotovorum PC1
KEGG pathway pct00500
Organism: Pectobacterium carotovorum subsp. carotovorum PC1 (Prokaryotes > Bacteria > Enterobacteria > Pectobacterium)
Derived from the reference map by orthology, which does not show that the pathway is active here.
Class: Metabolism > Carbohydrate metabolism

Glycogen biosynthesis, glucose-1P => glycogen/starch (module M00854, complete in this genome):
1) D-Glucose 1-phosphate => UDP-glucose. UTP + D-Glucose 1-phosphate <=> Diphosphate + UDP-glucose (R00289, EC 2.7.7.9). Catalysed by UTP--glucose-1-phosphate uridylyltransferase: PC1_1319, PC1_1980.
2) UDP-glucose => Amylose. Reaction R00292. No gene is listed for this step.
3) From the substrate of step 1: D-Glucose 1-phosphate => ADP-glucose. ATP + D-Glucose 1-phosphate <=> Diphosphate + ADP-glucose (R00948, EC 2.7.7.27). Catalysed by glucose-1-phosphate adenylyltransferase: PC1_3935.
4) ADP-glucose => Amylose. ADP-glucose + Amylose <=> ADP + Amylose (R02421, EC 2.4.1.21). Catalysed by starch synthase: PC1_3934.
5) Amylose <=> Starch (R02110, EC 2.4.1.18). Catalysed by 1,4-alpha-glucan branching enzyme: PC1_3937.

Glycogen degradation, glycogen => glucose-6P (module M00855, complete in this genome):
1) Starch => D-Glucose 1-phosphate. Starch + Orthophosphate <=> Amylose + D-Glucose 1-phosphate (R02111, EC 2.4.1.1). Catalysed by glycogen phosphorylase: PC1_3928, PC1_3933; 4-alpha-glucanotransferase: PC1_3927; glycogen debranching enzyme: PC1_3936.
2) D-Glucose 1-phosphate <=> D-Glucose 6-phosphate (R08639, EC 5.4.2.2). Catalysed by phosphoglucomutase: PC1_1212.

Further reactions:
D-Glucose 6-phosphate <=> D-Fructose 6-phosphate (R00771, EC 5.3.1.9). Catalysed by glucose-6-phosphate isomerase: PC1_3768.
alpha,alpha'-Trehalose 6-phosphate => D-Glucose + D-Glucose 6-phosphate. H2O + alpha,alpha'-Trehalose 6-phosphate <=> D-Glucose + D-Glucose 6-phosphate (R00837, EC 3.2.1.122, 3.2.1.93). Catalysed by trehalose-6-phosphate hydrolase: PC1_2758; maltose-6'-phosphate glucosidase: PC1_3020.
alpha,alpha-Trehalose => alpha,alpha'-Trehalose 6-phosphate. alpha,alpha-Trehalose + Protein N(pi)-phospho-L-histidine <=> alpha,alpha'-Trehalose 6-phosphate + Protein histidine (R02780, EC 2.7.1.201). Catalysed by sugar PTS system EIIA component: PC1_0773; trehalose PTS system EIIBC or EIIBCA component: PC1_2757.
Cellobiose => D-Glucose. Cellobiose + H2O <=> 2 D-Glucose (R00306, EC 3.2.1.21). Catalysed by beta-glucosidase: PC1_3307, PC1_1547.
Cellobiose => 6-Phospho-beta-D-glucosyl-(1,4)-D-glucose. Protein N(pi)-phospho-L-histidine + Cellobiose <=> Protein histidine + 6-Phospho-beta-D-glucosyl-(1,4)-D-glucose (R11172, EC 2.7.1.205). Catalysed by cellobiose PTS system EIIA component: PC1_2918, PC1_0011, PC1_1822, PC1_3470; cellobiose PTS system EIIB component: PC1_0009, PC1_0028, PC1_3467; cellobiose PTS system EIIC component: PC1_0010, PC1_0029, PC1_1823, PC1_3469.
6-Phospho-beta-D-glucosyl-(1,4)-D-glucose => D-Glucose 6-phosphate + D-Glucose. 6-Phospho-beta-D-glucosyl-(1,4)-D-glucose + H2O <=> D-Glucose + D-Glucose 6-phosphate (R00839, EC 3.2.1.86). Catalysed by 6-phospho-beta-glucosidase: PC1_1348, PC1_2140, PC1_0012, PC1_2438, PC1_0543, PC1_1461, PC1_1327, PC1_0030, PC1_0743, PC1_3468.
Cellulose => Cellodextrin. Cellulose + H2O <=> Cellulose + Cellodextrin (R11307, EC 3.2.1.4). Catalysed by endoglucanase: PC1_2337.
Cellodextrin => Cellobiose + D-Glucose. Cellodextrin + (n-2) H2O <=> (n-2) D-Glucose + Cellobiose (R02887, EC 3.2.1.21). Catalysed by beta-glucosidase: PC1_3307, PC1_1547.
Cellodextrin <=> Cellobiose (R11308, EC 3.2.1.4). Catalysed by endoglucanase: PC1_2337.
Maltose => D-Glucose. Maltose + H2O <=> 2 D-Glucose (R00028, EC 3.2.1.20). Catalysed by alpha-glucosidase: PC1_2352.
Maltose => Maltose 6'-phosphate. Protein N(pi)-phospho-L-histidine + Maltose <=> Protein histidine + Maltose 6'-phosphate (R04111, EC 2.7.1.208). Catalysed by sugar PTS system EIIA component: PC1_0773; maltose/glucose PTS system EIICB component: PC1_3019.
Maltose 6'-phosphate => D-Glucose + D-Glucose 6-phosphate. H2O + Maltose 6'-phosphate <=> D-Glucose + D-Glucose 6-phosphate (R00838, EC 3.2.1.122). Catalysed by maltose-6'-phosphate glucosidase: PC1_3020.
Maltose => D-Glucose + Amylose. Amylose + n D-Glucose <=> n Maltose (R05196, EC 2.4.1.25). Catalysed by 4-alpha-glucanotransferase: PC1_3927.
Sucrose => D-Glucose + D-Fructose. Sucrose + H2O <=> D-Fructose + D-Glucose (R00801, EC 3.2.1.20, 3.2.1.26). Catalysed by alpha-glucosidase: PC1_2352; beta-fructofuranosidase: PC1_0348.
D-Fructose => D-Fructose 6-phosphate. ATP + D-Fructose <=> ADP + D-Fructose 6-phosphate (R00760, EC 2.7.1.4). Catalysed by fructokinase: PC1_0351, PC1_1005.
Sucrose => Sucrose 6-phosphate. Sucrose + Protein N(pi)-phospho-L-histidine <=> Sucrose 6-phosphate + Protein histidine (R00811, EC 2.7.1.211). Catalysed by sucrose PTS system EIIBCA or EIIBC component: PC1_0349.
Sucrose 6-phosphate => D-Fructose + D-Glucose 6-phosphate. Sucrose 6-phosphate + H2O <=> D-Fructose + D-Glucose 6-phosphate (R03921, EC 3.2.1.26). Catalysed by beta-fructofuranosidase: PC1_0348.
UDP-glucose => Cellulose. UDP-glucose + Cellulose <=> UDP + Cellulose (R02889, EC 2.4.1.12). Catalysed by cellulose synthase (UDP-forming): PC1_0076.
beta-D-Glucoside => D-Glucose. beta-D-Glucoside + H2O <=> D-Glucose + ROH (R03527, EC 3.2.1.21). Catalysed by beta-glucosidase: PC1_3307, PC1_1547.

Modules complete in this genome:
Glycogen degradation, glycogen => glucose-6P (M00855)
Glycogen biosynthesis, glucose-1P => glycogen/starch (M00854)
